Unassigned in Acinetobacter baumannii AB TG27335
Subsystem of AGORA2 Acinetobacter baumannii AB TG27335, a genome-scale metabolic model of Acinetobacter baumannii AB TG27335, version 2.01. It holds 5 reactions and 4 genes.

1. Propanoate:CoA ligase (AMP-forming) irreversible
   ATP + proton + Propionate => Propinol adenylate + Diphosphate  (cytosol)
   Genes: B783_RS0107595

2. Propinol Adenylate:Coa Ligase (AMP-Forming) Ec:6.2.1.17 Ec:6.2.1.1
   Propinol adenylate + Coenzyme A <=> AMP + proton + Propanoyl-CoA  (cytosol)
   Genes: B783_RS0107595

3. ATP:(R)-Glycerate 3-Phosphotransferase Ec:2.7.1.31
   ATP + D-glycerate => 3-Phospho-D-glycerate + ADP + proton  (cytosol)
   Genes: B783_RS0116665

4. Isocitrate:NADP+ Oxidoreductase (Decarboxylating) Ec:1.1.1.42
   Isocitrate + Nicotinamide adenine dinucleotide phosphate <=> oxalatosuccinate(3-) + proton + Nicotinamide adenine dinucleotide phosphate - reduced  (cytosol)
   Genes: B783_RS0110355 or B783_RS0110365

5. Oxalosuccinate:NADP+ Oxidoreductase (Decarboxylating) Ec:1.1.1.42
   oxalatosuccinate(3-) + proton => 2-Oxoglutarate + Carbon dioxide  (cytosol)
   Genes: B783_RS0110355 or B783_RS0110365

Genes: B783_RS0110355, B783_RS0110365, B783_RS0107595, B783_RS0116665